P122-PWY, GLYCOLYSIS in Clostridium acetobutylicum ATCC 824
Subsystem of Generated from BioCyc Pathway/Genome Database (ErlonMendes/Engenharia-Quimica-MATLAB), a genome-scale metabolic model of Clostridium acetobutylicum ATCC 824. It holds 3 reactions and 3 genes.

- 2-phospho-D-glycerate <=> 3-phospho-D-glycerate in the CCO-CYTOSOL. 2-Phospho-D-glycerate 2,3-phosphomutase (EC 5.4.2.11), encoded by (CA_C3021) or (CA_C2741) or (CA_C0712).
- a [protein]-L-histidine + 2,3-diphospho-D-glycerate <=> a [protein]-Npi-phospho-L-histidine + 3-phospho-D-glycerate in the CCO-CYTOSOL. RXN-15511, encoded by (CA_C0712) or (CA_C2741) or (CA_C3021).
- a [protein]-Npi-phospho-L-histidine + 2-phospho-D-glycerate <=> a [protein]-L-histidine + 2,3-diphospho-D-glycerate in the CCO-CYTOSOL. RXN-15510, encoded by (CA_C0712) or (CA_C2741) or (CA_C3021).